modelSCE_BGL (edkerk/pcSecYeastSpecies): Exchange and demand reactions (part 2 of 4)
Organism: Saccharomyces cerevisiae S288C
6716 reactions.

Boundary reactions, cytoplasm, leaves the system: r_1216_1_fwd_complex; r_1216_1_rvs_complex; r_1216_2_fwd_complex; r_1216_2_rvs_complex; r_1217_1_fwd_complex; r_1217_1_rvs_complex; r_1217_2_fwd_complex; r_1217_2_rvs_complex; r_1217_3_fwd_complex; r_1217_3_rvs_complex; r_1217_4_fwd_complex; r_1217_4_rvs_complex; r_1217_5_fwd_complex; r_1217_5_rvs_complex; r_1217_6_fwd_complex; r_1217_6_rvs_complex; r_1218_1_fwd_complex; r_1218_1_rvs_complex; r_1218_2_fwd_complex; r_1218_2_rvs_complex; r_1218_3_fwd_complex; r_1218_3_rvs_complex; r_1218_4_fwd_complex; r_1218_4_rvs_complex; r_1218_5_fwd_complex; r_1218_5_rvs_complex; r_1219_1_fwd_complex; r_1219_1_rvs_complex; r_1219_2_fwd_complex; r_1219_2_rvs_complex; r_1219_3_fwd_complex; r_1219_3_rvs_complex; r_1219_4_fwd_complex; r_1219_4_rvs_complex; r_1219_5_fwd_complex; r_1219_5_rvs_complex; r_1220_fwd_complex; r_1220_rvs_complex; r_1221_1_complex; r_1221_2_complex; r_1222_1_complex; r_1222_2_complex; r_1223_1_fwd_complex; r_1223_1_rvs_complex; r_1223_2_fwd_complex; r_1223_2_rvs_complex; r_1223_3_fwd_complex; r_1223_3_rvs_complex; r_1223_4_fwd_complex; r_1223_4_rvs_complex; r_1223_5_fwd_complex; r_1223_5_rvs_complex; r_1223_6_fwd_complex; r_1223_6_rvs_complex; r_1224_1_fwd_complex; r_1224_1_rvs_complex; r_1224_2_fwd_complex; r_1224_2_rvs_complex; r_1224_3_fwd_complex; r_1224_3_rvs_complex; r_1224_4_fwd_complex; r_1224_4_rvs_complex; r_1224_5_fwd_complex; r_1224_5_rvs_complex; r_1225_1_fwd_complex; r_1225_1_rvs_complex; r_1225_2_fwd_complex; r_1225_2_rvs_complex; r_1226_complex; r_1227_1_complex; r_1227_2_complex; r_1227_3_complex; r_1227_4_complex; r_1228_complex; r_1229_1_complex; r_1229_2_complex; r_1230_complex; r_1231_complex; r_1232_complex; r_1235_fwd_complex; r_1235_rvs_complex; r_1236_fwd_complex; r_1236_rvs_complex; r_1237_complex; r_1238_1_fwd_complex; r_1238_1_rvs_complex; r_1238_2_fwd_complex; r_1238_2_rvs_complex; r_1239_complex; r_1241_fwd_complex; r_1241_rvs_complex; r_1244_1_fwd_complex; r_1244_1_rvs_complex; r_1244_2_fwd_complex; r_1244_2_rvs_complex; r_1244_3_fwd_complex; r_1244_3_rvs_complex; r_1244_4_fwd_complex; r_1244_4_rvs_complex; r_1244_5_fwd_complex; r_1244_5_rvs_complex; r_1245_1_complex; r_1245_2_complex; r_1249_1_fwd_complex; r_1249_1_rvs_complex; r_1249_2_fwd_complex; r_1249_2_rvs_complex; r_1250_complex; r_1251_1_fwd_complex; r_1251_1_rvs_complex; r_1251_2_fwd_complex; r_1251_2_rvs_complex; r_1252_1_fwd_complex; r_1252_1_rvs_complex; r_1252_2_fwd_complex; r_1252_2_rvs_complex; r_1253_fwd_complex; r_1253_rvs_complex; r_1254_fwd_complex; r_1254_rvs_complex; r_1255_complex; r_1256_fwd_complex; r_1256_rvs_complex; r_1257_complex; r_1258_1_fwd_complex; r_1258_1_rvs_complex; r_1258_2_fwd_complex; r_1258_2_rvs_complex; r_1259_complex; r_1260_1_fwd_complex; r_1260_1_rvs_complex; r_1260_2_fwd_complex; r_1260_2_rvs_complex; r_1260_3_fwd_complex; r_1260_3_rvs_complex; r_1260_4_fwd_complex; r_1260_4_rvs_complex; r_1260_5_fwd_complex; r_1260_5_rvs_complex; r_1260_6_fwd_complex; r_1260_6_rvs_complex; r_1261_1_fwd_complex; r_1261_1_rvs_complex; r_1261_2_fwd_complex; r_1261_2_rvs_complex; r_1262_1_fwd_complex; r_1262_1_rvs_complex; r_1262_2_fwd_complex; r_1262_2_rvs_complex; r_1262_3_fwd_complex.

Boundary reactions, cytoplasm, leaves the system: r_1262_3_rvs_complex; r_1262_4_fwd_complex; r_1262_4_rvs_complex; r_1263_1_fwd_complex; r_1263_1_rvs_complex; r_1263_2_fwd_complex; r_1263_2_rvs_complex; r_1263_3_fwd_complex; r_1263_3_rvs_complex; r_1263_4_fwd_complex; r_1263_4_rvs_complex; r_1264_complex; r_1265_complex; r_1266_1_complex; r_1266_2_complex; r_1267_complex; r_1269_complex; r_1270_1_complex; r_1270_2_complex; r_1270_3_complex; r_1271_complex; r_1272_complex; r_1273_fwd_complex; r_1273_rvs_complex; r_1274_complex; r_1275_complex; r_1276_complex; r_1277_1_fwd_complex; r_1277_1_rvs_complex; r_1277_2_fwd_complex; r_1277_2_rvs_complex; r_1278_1_fwd_complex; r_1278_1_rvs_complex; r_1278_2_fwd_complex; r_1278_2_rvs_complex; r_1574_fwd_complex; r_1574_rvs_complex; r_1603_complex; r_1619_complex; r_1623_complex; r_1624_complex; r_1642_fwd_complex; r_1642_rvs_complex; r_1657_complex; r_1658_complex; r_1667_fwd_complex; r_1667_rvs_complex; r_1684_1_fwd_complex; r_1684_1_rvs_complex; r_1684_2_fwd_complex; r_1684_2_rvs_complex; r_1707_1_fwd_complex; r_1707_1_rvs_complex; r_1707_2_fwd_complex; r_1707_2_rvs_complex; r_1717_1_fwd_complex; r_1717_1_rvs_complex; r_1717_2_fwd_complex; r_1717_2_rvs_complex; r_1717_3_fwd_complex; r_1717_3_rvs_complex; r_1717_4_fwd_complex; r_1717_4_rvs_complex; r_1719_fwd_complex; r_1719_rvs_complex; r_1729_fwd_complex; r_1729_rvs_complex; r_1735_complex; r_1739_complex; r_1760_1_fwd_complex; r_1760_1_rvs_complex; r_1760_2_fwd_complex; r_1760_2_rvs_complex; r_1771_fwd_complex; r_1771_rvs_complex; r_1772_fwd_complex; r_1772_rvs_complex; r_1774_fwd_complex; r_1774_rvs_complex; r_1790_complex; r_1795_fwd_complex; r_1795_rvs_complex; r_1803_fwd_complex; r_1803_rvs_complex; r_1805_1_fwd_complex; r_1805_1_rvs_complex; r_1805_2_fwd_complex; r_1805_2_rvs_complex; r_1811_fwd_complex; r_1811_rvs_complex; r_1816_fwd_complex; r_1816_rvs_complex; r_1837_complex; r_1838_1_complex; r_1838_2_complex; r_1877_1_fwd_complex; r_1877_1_rvs_complex; r_1877_2_fwd_complex; r_1877_2_rvs_complex; r_1882_complex; r_1907_fwd_complex; r_1907_rvs_complex; r_1908_1_fwd_complex; r_1908_1_rvs_complex; r_1908_2_fwd_complex; r_1908_2_rvs_complex; r_1908_3_fwd_complex; r_1908_3_rvs_complex; r_1908_4_fwd_complex; r_1908_4_rvs_complex; r_1910_10_fwd_complex; r_1910_10_rvs_complex; r_1910_11_fwd_complex; r_1910_11_rvs_complex; r_1910_12_fwd_complex; r_1910_12_rvs_complex; r_1910_13_fwd_complex; r_1910_13_rvs_complex; r_1910_14_fwd_complex; r_1910_14_rvs_complex; r_1910_15_fwd_complex; r_1910_15_rvs_complex; r_1910_1_fwd_complex; r_1910_1_rvs_complex; r_1910_2_fwd_complex; r_1910_2_rvs_complex; r_1910_3_fwd_complex; r_1910_3_rvs_complex; r_1910_4_fwd_complex; r_1910_4_rvs_complex; r_1910_5_fwd_complex; r_1910_5_rvs_complex; r_1910_6_fwd_complex; r_1910_6_rvs_complex; r_1910_7_fwd_complex; r_1910_7_rvs_complex; r_1910_8_fwd_complex; r_1910_8_rvs_complex; r_1910_9_fwd_complex; r_1910_9_rvs_complex; r_1919_complex; r_1935_complex; r_1976_complex; r_1990_complex; r_2008_fwd_complex; r_2008_rvs_complex; r_2025_complex; r_2029_complex; r_2034_1_complex; r_2034_2_complex.

Boundary reactions, cytoplasm, leaves the system: r_2040_complex; r_2041_1_complex; r_2041_2_complex; r_2045_fwd_complex; r_2045_rvs_complex; r_2064_complex; r_2072_complex; r_2079_fwd_complex; r_2079_rvs_complex; r_2094_1_fwd_complex; r_2094_1_rvs_complex; r_2094_2_fwd_complex; r_2094_2_rvs_complex; r_2105_1_fwd_complex; r_2105_1_rvs_complex; r_2105_2_fwd_complex; r_2105_2_rvs_complex; r_2107_1_fwd_complex; r_2107_1_rvs_complex; r_2107_2_fwd_complex; r_2107_2_rvs_complex; r_2112_fwd_complex; r_2112_rvs_complex; r_2115_1_complex; r_2115_2_complex; r_2116_1_complex; r_2116_2_complex; r_2116_3_complex; r_2116_4_complex; r_2117_fwd_complex; r_2117_rvs_complex; r_2118_complex; r_2119_fwd_complex; r_2119_rvs_complex; r_2126_complex; r_2131_complex; r_2132_1_complex; r_2132_2_complex; r_2140_complex; r_2141_complex; r_2142_complex; r_2143_complex; r_2144_complex; r_2145_complex; r_2146_complex; r_2147_complex; r_2148_fwd_complex; r_2148_rvs_complex; r_2149_fwd_complex; r_2149_rvs_complex; r_2150_fwd_complex; r_2150_rvs_complex; r_2151_complex; r_2152_complex; r_2153_complex; r_2154_complex; r_2155_complex; r_2156_complex; r_2157_1_complex; r_2157_2_complex; r_2158_1_complex; r_2158_2_complex; r_2159_1_complex; r_2159_2_complex; r_2160_complex; r_2161_complex; r_2162_complex; r_2163_complex; r_2164_complex; r_2165_complex; r_2166_complex; r_2167_complex; r_2168_fwd_complex; r_2168_rvs_complex; r_2169_fwd_complex; r_2169_rvs_complex; r_2170_fwd_complex; r_2170_rvs_complex; r_2171_fwd_complex; r_2171_rvs_complex; r_2172_fwd_complex; r_2172_rvs_complex; r_2173_fwd_complex; r_2173_rvs_complex; r_2174_fwd_complex; r_2174_rvs_complex; r_2175_complex; r_2176_complex; r_2177_complex; r_2178_complex; r_2179_complex; r_2180_complex; r_2181_complex; r_2182_complex; r_2183_complex; r_2190_fwd_complex; r_2190_rvs_complex; r_2191_fwd_complex; r_2191_rvs_complex; r_2194_fwd_complex; r_2194_rvs_complex; r_2195_1_fwd_complex; r_2195_1_rvs_complex; r_2195_2_fwd_complex; r_2195_2_rvs_complex; r_2196_1_fwd_complex; r_2196_1_rvs_complex; r_2196_2_fwd_complex; r_2196_2_rvs_complex; r_2197_1_fwd_complex; r_2197_1_rvs_complex; r_2197_2_fwd_complex; r_2197_2_rvs_complex; r_2198_1_fwd_complex; r_2198_1_rvs_complex; r_2198_2_fwd_complex; r_2198_2_rvs_complex; r_2199_1_fwd_complex; r_2199_1_rvs_complex; r_2199_2_fwd_complex; r_2199_2_rvs_complex; r_2200_fwd_complex; r_2200_rvs_complex; r_2201_1_fwd_complex; r_2201_1_rvs_complex; r_2201_2_fwd_complex; r_2201_2_rvs_complex; r_2202_1_fwd_complex; r_2202_1_rvs_complex; r_2202_2_fwd_complex; r_2202_2_rvs_complex; r_2203_1_fwd_complex; r_2203_1_rvs_complex; r_2203_2_fwd_complex; r_2203_2_rvs_complex; r_2204_1_fwd_complex; r_2204_1_rvs_complex; r_2204_2_fwd_complex; r_2204_2_rvs_complex; r_2205_1_fwd_complex; r_2205_1_rvs_complex; r_2205_2_fwd_complex; r_2205_2_rvs_complex; r_2206_fwd_complex; r_2206_rvs_complex; r_2207_fwd_complex; r_2207_rvs_complex; r_2208_fwd_complex; r_2208_rvs_complex; r_2209_fwd_complex.

Boundary reactions, cytoplasm, leaves the system: r_2209_rvs_complex; r_2210_fwd_complex; r_2210_rvs_complex; r_2211_fwd_complex; r_2211_rvs_complex; r_2212_fwd_complex; r_2212_rvs_complex; r_2213_fwd_complex; r_2213_rvs_complex; r_2214_fwd_complex; r_2214_rvs_complex; r_2215_fwd_complex; r_2215_rvs_complex; r_2216_fwd_complex; r_2216_rvs_complex; r_2217_fwd_complex; r_2217_rvs_complex; r_2218_fwd_complex; r_2218_rvs_complex; r_2219_complex; r_2220_complex; r_2221_complex; r_2222_complex; r_2223_complex; r_2224_complex; r_2225_complex; r_2226_complex; r_2227_complex; r_2228_complex; r_2231_fwd_complex; r_2231_rvs_complex; r_2232_complex; r_2233_complex; r_2234_complex; r_2235_complex; r_2236_complex; r_2237_complex; r_2238_complex; r_2239_complex; r_2240_complex; r_2241_complex; r_2242_complex; r_2243_complex; r_2244_complex; r_2245_complex; r_2246_complex; r_2247_complex; r_2248_complex; r_2249_complex; r_2250_complex; r_2251_complex; r_2252_complex; r_2253_complex; r_2254_complex; r_2255_complex; r_2256_complex; r_2257_complex; r_2258_complex; r_2259_complex; r_2260_complex; r_2261_complex; r_2262_complex; r_2263_complex; r_2264_complex; r_2265_complex; r_2266_complex; r_2267_complex; r_2268_complex; r_2269_complex; r_2270_complex; r_2271_complex; r_2272_complex; r_2273_complex; r_2274_complex; r_2275_complex; r_2276_complex; r_2277_complex; r_2278_complex; r_2279_complex; r_2280_complex; r_2281_complex; r_2282_complex; r_2283_complex; r_2284_complex; r_2285_complex; r_2286_complex; r_2287_complex; r_2288_complex; r_2289_complex; r_2290_complex; r_2291_complex; r_2292_complex; r_2293_complex; r_2294_complex; r_2295_complex; r_2296_complex; r_2297_complex; r_2298_complex; r_2299_complex; r_2300_complex; r_2301_complex; r_2302_complex; r_2303_complex; r_2304_complex; r_2305_fwd_complex; r_2305_rvs_complex; r_2308_1_complex; r_2308_2_complex; r_2309_1_complex; r_2309_2_complex; r_2310_complex; r_2311_complex; r_2312_1_complex; r_2312_2_complex; r_2313_1_complex; r_2313_2_complex; r_2314_complex; r_2315_complex; r_2316_complex; r_2317_complex; r_2318_complex; r_2319_complex; r_2320_complex; r_2321_complex; r_2322_complex; r_2323_complex; r_2324_complex; r_2325_complex; r_2326_complex; r_2327_complex; r_2328_complex; r_2329_complex; r_2330_complex; r_2331_complex; r_2332_complex; r_2333_1_complex; r_2333_2_complex; r_2334_complex; r_2335_1_complex; r_2335_2_complex; r_2336_complex; r_2337_1_complex; r_2337_2_complex; r_2338_complex; r_2339_1_complex; r_2339_2_complex; r_2340_1_complex; r_2340_2_complex; r_2340_3_complex; r_2341_1_complex.

Boundary reactions, cytoplasm, leaves the system: r_2341_2_complex; r_2341_3_complex; r_2342_1_complex; r_2342_2_complex; r_2342_3_complex; r_2343_1_complex; r_2343_2_complex; r_2343_3_complex; r_2344_complex; r_2345_complex; r_2346_complex; r_2347_complex; r_2348_complex; r_2349_complex; r_2350_complex; r_2351_complex; r_2352_complex; r_2353_complex; r_2354_complex; r_2355_complex; r_2356_complex; r_2357_complex; r_2358_complex; r_2359_complex; r_2360_complex; r_2361_complex; r_2362_complex; r_2363_complex; r_2364_complex; r_2365_complex; r_2366_complex; r_2367_complex; r_2368_1_complex; r_2368_2_complex; r_2368_3_complex; r_2369_1_complex; r_2369_2_complex; r_2369_3_complex; r_2370_1_complex; r_2370_2_complex; r_2370_3_complex; r_2371_1_complex; r_2371_2_complex; r_2371_3_complex; r_2372_1_complex; r_2372_2_complex; r_2372_3_complex; r_2373_1_complex; r_2373_2_complex; r_2373_3_complex; r_2374_1_complex; r_2374_2_complex; r_2374_3_complex; r_2375_1_complex; r_2375_2_complex; r_2375_3_complex; r_2376_1_complex; r_2376_2_complex; r_2376_3_complex; r_2377_1_complex; r_2377_2_complex; r_2377_3_complex; r_2378_1_complex; r_2378_2_complex; r_2378_3_complex; r_2379_1_complex; r_2379_2_complex; r_2379_3_complex; r_2380_1_complex; r_2380_2_complex; r_2380_3_complex; r_2381_1_complex; r_2381_2_complex; r_2381_3_complex; r_2382_1_complex; r_2382_2_complex; r_2382_3_complex; r_2383_1_complex; r_2383_2_complex; r_2383_3_complex; r_2384_1_complex; r_2384_2_complex; r_2384_3_complex; r_2385_1_complex; r_2385_2_complex; r_2385_3_complex; r_2386_1_complex; r_2386_2_complex; r_2386_3_complex; r_2387_1_complex; r_2387_2_complex; r_2387_3_complex; r_2388_1_complex; r_2388_2_complex; r_2388_3_complex; r_2389_1_complex; r_2389_2_complex; r_2389_3_complex; r_2390_1_complex; r_2390_2_complex; r_2390_3_complex; r_2391_1_complex; r_2391_2_complex; r_2391_3_complex; r_2392_1_complex; r_2392_2_complex; r_2392_3_complex; r_2393_1_complex; r_2393_2_complex; r_2393_3_complex; r_2394_1_complex; r_2394_2_complex; r_2394_3_complex; r_2395_1_complex; r_2395_2_complex; r_2395_3_complex; r_2396_1_complex; r_2396_2_complex; r_2396_3_complex; r_2397_1_complex; r_2397_2_complex; r_2397_3_complex; r_2398_1_complex; r_2398_2_complex; r_2398_3_complex; r_2399_1_complex; r_2399_2_complex; r_2399_3_complex; r_2400_complex; r_2401_complex; r_2402_complex; r_2403_complex; r_2404_complex; r_2405_complex; r_2406_complex; r_2407_complex; r_2408_complex; r_2409_complex; r_2410_complex; r_2411_complex; r_2412_complex; r_2413_complex; r_2414_complex; r_2415_complex; r_2416_complex; r_2417_complex; r_2418_complex; r_2419_complex; r_2420_complex; r_2421_complex.

Boundary reactions, cytoplasm, leaves the system: r_2422_complex; r_2423_complex; r_2424_complex; r_2425_complex; r_2426_complex; r_2427_complex; r_2428_complex; r_2429_complex; r_2430_complex; r_2431_complex; r_2432_fwd_complex; r_2432_rvs_complex; r_2433_fwd_complex; r_2433_rvs_complex; r_2434_fwd_complex; r_2434_rvs_complex; r_2435_fwd_complex; r_2435_rvs_complex; r_2436_fwd_complex; r_2436_rvs_complex; r_2437_fwd_complex; r_2437_rvs_complex; r_2438_fwd_complex; r_2438_rvs_complex; r_2439_fwd_complex; r_2439_rvs_complex; r_2440_fwd_complex; r_2440_rvs_complex; r_2441_fwd_complex; r_2441_rvs_complex; r_2442_fwd_complex; r_2442_rvs_complex; r_2443_fwd_complex; r_2443_rvs_complex; r_2444_fwd_complex; r_2444_rvs_complex; r_2445_fwd_complex; r_2445_rvs_complex; r_2446_complex; r_2447_complex; r_2448_complex; r_2449_complex; r_2450_complex; r_2451_complex; r_2452_complex; r_2453_complex; r_2454_complex; r_2455_complex; r_2456_complex; r_2457_complex; r_2458_complex; r_2459_complex; r_2460_complex; r_2461_complex; r_2462_fwd_complex; r_2462_rvs_complex; r_2463_fwd_complex; r_2463_rvs_complex; r_2464_complex; r_2465_complex; r_2466_complex; r_2467_complex; r_2468_complex; r_2469_complex; r_2470_complex; r_2471_complex; r_2472_complex; r_2473_complex; r_2474_complex; r_2475_complex; r_2476_complex; r_2477_complex; r_2478_complex; r_2479_complex; r_2480_complex; r_2481_complex; r_2482_complex; r_2483_complex; r_2484_complex; r_2485_complex; r_2486_complex; r_2487_complex; r_2488_1_complex; r_2488_2_complex; r_2489_1_complex; r_2489_2_complex; r_2490_1_complex; r_2490_2_complex; r_2491_1_complex; r_2491_2_complex; r_2492_1_complex; r_2492_2_complex; r_2493_1_complex; r_2493_2_complex; r_2494_1_complex; r_2494_2_complex; r_2495_1_complex; r_2495_2_complex; r_2496_complex; r_2497_complex; r_2498_complex; r_2499_complex; r_2500_complex; r_2501_complex; r_2502_complex; r_2503_complex; r_2504_complex; r_2505_complex; r_2506_complex; r_2507_complex; r_2508_complex; r_2509_complex; r_2510_complex; r_2511_complex; r_2512_complex; r_2513_complex; r_2514_complex; r_2515_complex; r_2516_complex; r_2517_complex; r_2518_complex; r_2519_complex; r_2520_complex; r_2521_complex; r_2522_complex; r_2523_complex; r_2524_complex; r_2525_complex; r_2526_complex; r_2527_complex; r_2528_1_complex; r_2528_2_complex; r_2529_1_complex; r_2529_2_complex; r_2530_1_complex; r_2530_2_complex; r_2531_1_complex; r_2531_2_complex; r_2532_1_complex; r_2532_2_complex; r_2533_1_complex; r_2533_2_complex; r_2534_1_complex; r_2534_2_complex; r_2535_1_complex; r_2535_2_complex; r_2536_complex; r_2537_complex; r_2538_complex; r_2539_complex.

Boundary reactions, cytoplasm, leaves the system: r_2540_complex; r_2541_complex; r_2542_complex; r_2543_complex; r_2544_complex; r_2545_complex; r_2546_complex; r_2547_complex; r_2548_complex; r_2549_complex; r_2550_complex; r_2551_complex; r_2552_complex; r_2553_complex; r_2554_complex; r_2555_complex; r_2556_complex; r_2557_complex; r_2558_complex; r_2559_complex; r_2560_complex; r_2561_complex; r_2562_complex; r_2563_complex; r_2564_complex; r_2565_complex; r_2566_complex; r_2567_complex; r_2568_complex; r_2569_complex; r_2570_complex; r_2571_complex; r_2572_complex; r_2573_complex; r_2574_complex; r_2575_complex; r_2576_complex; r_2577_complex; r_2578_complex; r_2579_complex; r_2580_complex; r_2581_complex; r_2582_complex; r_2583_complex; r_2584_complex; r_2585_complex; r_2586_complex; r_2587_complex; r_2588_complex; r_2589_complex; r_2590_complex; r_2591_complex; r_2592_complex; r_2593_complex; r_2594_complex; r_2595_complex; r_2596_complex; r_2597_complex; r_2598_complex; r_2599_complex; r_2600_complex; r_2601_complex; r_2602_complex; r_2603_complex; r_2604_complex; r_2605_complex; r_2606_complex; r_2607_complex; r_2608_complex; r_2609_complex; r_2610_complex; r_2611_complex; r_2612_complex; r_2613_complex; r_2614_complex; r_2615_complex; r_2616_complex; r_2617_complex; r_2618_complex; r_2619_complex; r_2620_fwd_complex; r_2620_rvs_complex; r_2621_fwd_complex; r_2621_rvs_complex; r_2622_fwd_complex; r_2622_rvs_complex; r_2623_fwd_complex; r_2623_rvs_complex; r_2624_fwd_complex; r_2624_rvs_complex; r_2625_fwd_complex; r_2625_rvs_complex; r_2626_fwd_complex; r_2626_rvs_complex; r_2627_fwd_complex; r_2627_rvs_complex; r_2628_fwd_complex; r_2628_rvs_complex; r_2629_fwd_complex; r_2629_rvs_complex; r_2630_fwd_complex; r_2630_rvs_complex; r_2631_fwd_complex; r_2631_rvs_complex; r_2632_fwd_complex; r_2632_rvs_complex; r_2633_fwd_complex; r_2633_rvs_complex; r_2634_fwd_complex; r_2634_rvs_complex; r_2635_fwd_complex; r_2635_rvs_complex; r_2636_fwd_complex; r_2636_rvs_complex; r_2637_fwd_complex; r_2637_rvs_complex; r_2638_fwd_complex; r_2638_rvs_complex; r_2639_fwd_complex; r_2639_rvs_complex; r_2640_fwd_complex; r_2640_rvs_complex; r_2641_fwd_complex; r_2641_rvs_complex; r_2642_fwd_complex; r_2642_rvs_complex; r_2643_fwd_complex; r_2643_rvs_complex; r_2644_fwd_complex; r_2644_rvs_complex; r_2645_fwd_complex; r_2645_rvs_complex; r_2646_fwd_complex; r_2646_rvs_complex; r_2647_fwd_complex; r_2647_rvs_complex; r_2648_fwd_complex; r_2648_rvs_complex; r_2649_fwd_complex; r_2649_rvs_complex; r_2650_fwd_complex; r_2650_rvs_complex; r_2651_fwd_complex; r_2651_rvs_complex; r_2652_fwd_complex; r_2652_rvs_complex; r_2653_fwd_complex; r_2653_rvs_complex; r_2654_fwd_complex; r_2654_rvs_complex.

Boundary reactions, cytoplasm, leaves the system: r_2655_fwd_complex; r_2655_rvs_complex; r_2656_fwd_complex; r_2656_rvs_complex; r_2657_fwd_complex; r_2657_rvs_complex; r_2658_fwd_complex; r_2658_rvs_complex; r_2659_fwd_complex; r_2659_rvs_complex; r_2660_fwd_complex; r_2660_rvs_complex; r_2661_fwd_complex; r_2661_rvs_complex; r_2662_fwd_complex; r_2662_rvs_complex; r_2663_fwd_complex; r_2663_rvs_complex; r_2664_fwd_complex; r_2664_rvs_complex; r_2665_fwd_complex; r_2665_rvs_complex; r_2666_fwd_complex; r_2666_rvs_complex; r_2667_fwd_complex; r_2667_rvs_complex; r_2668_fwd_complex; r_2668_rvs_complex; r_2669_fwd_complex; r_2669_rvs_complex; r_2670_fwd_complex; r_2670_rvs_complex; r_2671_fwd_complex; r_2671_rvs_complex; r_2672_fwd_complex; r_2672_rvs_complex; r_2673_fwd_complex; r_2673_rvs_complex; r_2674_fwd_complex; r_2674_rvs_complex; r_2675_fwd_complex; r_2675_rvs_complex; r_2676_fwd_complex; r_2676_rvs_complex; r_2677_fwd_complex; r_2677_rvs_complex; r_2678_fwd_complex; r_2678_rvs_complex; r_2679_fwd_complex; r_2679_rvs_complex; r_2680_fwd_complex; r_2680_rvs_complex; r_2681_fwd_complex; r_2681_rvs_complex; r_2682_fwd_complex; r_2682_rvs_complex; r_2683_fwd_complex; r_2683_rvs_complex; r_2684_fwd_complex; r_2684_rvs_complex; r_2685_fwd_complex; r_2685_rvs_complex; r_2686_fwd_complex; r_2686_rvs_complex; r_2687_fwd_complex; r_2687_rvs_complex; r_2688_fwd_complex; r_2688_rvs_complex; r_2689_fwd_complex; r_2689_rvs_complex; r_2690_fwd_complex; r_2690_rvs_complex; r_2691_fwd_complex; r_2691_rvs_complex; r_2692_fwd_complex; r_2692_rvs_complex; r_2693_fwd_complex; r_2693_rvs_complex; r_2694_fwd_complex; r_2694_rvs_complex; r_2695_fwd_complex; r_2695_rvs_complex; r_2696_fwd_complex; r_2696_rvs_complex; r_2697_fwd_complex; r_2697_rvs_complex; r_2698_fwd_complex; r_2698_rvs_complex; r_2699_fwd_complex; r_2699_rvs_complex; r_2700_fwd_complex; r_2700_rvs_complex; r_2701_fwd_complex; r_2701_rvs_complex; r_2702_fwd_complex; r_2702_rvs_complex; r_2703_fwd_complex; r_2703_rvs_complex; r_2704_fwd_complex; r_2704_rvs_complex; r_2705_fwd_complex; r_2705_rvs_complex; r_2706_fwd_complex; r_2706_rvs_complex; r_2707_fwd_complex; r_2707_rvs_complex; r_2708_fwd_complex; r_2708_rvs_complex; r_2709_fwd_complex; r_2709_rvs_complex; r_2710_fwd_complex; r_2710_rvs_complex; r_2711_fwd_complex; r_2711_rvs_complex; r_2712_fwd_complex; r_2712_rvs_complex; r_2713_fwd_complex; r_2713_rvs_complex; r_2714_fwd_complex; r_2714_rvs_complex; r_2715_fwd_complex; r_2715_rvs_complex; r_2716_fwd_complex; r_2716_rvs_complex; r_2717_fwd_complex; r_2717_rvs_complex; r_2718_fwd_complex; r_2718_rvs_complex; r_2719_fwd_complex; r_2719_rvs_complex; r_2720_fwd_complex; r_2720_rvs_complex; r_2721_fwd_complex; r_2721_rvs_complex; r_2722_fwd_complex; r_2722_rvs_complex; r_2723_fwd_complex; r_2723_rvs_complex; r_2724_fwd_complex; r_2724_rvs_complex; r_2725_fwd_complex; r_2725_rvs_complex; r_2726_fwd_complex; r_2726_rvs_complex; r_2727_fwd_complex; r_2727_rvs_complex; r_2728_fwd_complex; r_2728_rvs_complex; r_2729_fwd_complex; r_2729_rvs_complex.

Boundary reactions, cytoplasm, leaves the system: r_2730_fwd_complex; r_2730_rvs_complex; r_2731_fwd_complex; r_2731_rvs_complex; r_2732_fwd_complex; r_2732_rvs_complex; r_2733_fwd_complex; r_2733_rvs_complex; r_2734_fwd_complex; r_2734_rvs_complex; r_2735_fwd_complex; r_2735_rvs_complex; r_2736_fwd_complex; r_2736_rvs_complex; r_2737_fwd_complex; r_2737_rvs_complex; r_2738_fwd_complex; r_2738_rvs_complex; r_2739_fwd_complex; r_2739_rvs_complex; r_2740_fwd_complex; r_2740_rvs_complex; r_2741_fwd_complex; r_2741_rvs_complex; r_2742_fwd_complex; r_2742_rvs_complex; r_2743_fwd_complex; r_2743_rvs_complex; r_2744_fwd_complex; r_2744_rvs_complex; r_2745_fwd_complex; r_2745_rvs_complex; r_2746_fwd_complex; r_2746_rvs_complex; r_2747_fwd_complex; r_2747_rvs_complex; r_2748_fwd_complex; r_2748_rvs_complex; r_2749_fwd_complex; r_2749_rvs_complex; r_2750_fwd_complex; r_2750_rvs_complex; r_2751_fwd_complex; r_2751_rvs_complex; r_2752_fwd_complex; r_2752_rvs_complex; r_2753_fwd_complex; r_2753_rvs_complex; r_2754_fwd_complex; r_2754_rvs_complex; r_2755_fwd_complex; r_2755_rvs_complex; r_2756_fwd_complex; r_2756_rvs_complex; r_2757_fwd_complex; r_2757_rvs_complex; r_2758_fwd_complex; r_2758_rvs_complex; r_2759_fwd_complex; r_2759_rvs_complex; r_2760_fwd_complex; r_2760_rvs_complex; r_2761_fwd_complex; r_2761_rvs_complex; r_2762_fwd_complex; r_2762_rvs_complex; r_2763_fwd_complex; r_2763_rvs_complex; r_2764_fwd_complex; r_2764_rvs_complex; r_2765_fwd_complex; r_2765_rvs_complex; r_2766_fwd_complex; r_2766_rvs_complex; r_2767_fwd_complex; r_2767_rvs_complex; r_2768_fwd_complex; r_2768_rvs_complex; r_2769_fwd_complex; r_2769_rvs_complex; r_2770_fwd_complex; r_2770_rvs_complex; r_2771_fwd_complex; r_2771_rvs_complex; r_2772_fwd_complex; r_2772_rvs_complex; r_2773_fwd_complex; r_2773_rvs_complex; r_2774_fwd_complex; r_2774_rvs_complex; r_2775_fwd_complex; r_2775_rvs_complex; r_2776_fwd_complex; r_2776_rvs_complex; r_2777_fwd_complex; r_2777_rvs_complex; r_2778_fwd_complex; r_2778_rvs_complex; r_2779_fwd_complex; r_2779_rvs_complex; r_2780_fwd_complex; r_2780_rvs_complex; r_2781_fwd_complex; r_2781_rvs_complex; r_2782_fwd_complex; r_2782_rvs_complex; r_2783_fwd_complex; r_2783_rvs_complex; r_2784_fwd_complex; r_2784_rvs_complex; r_2785_fwd_complex; r_2785_rvs_complex; r_2786_fwd_complex; r_2786_rvs_complex; r_2787_fwd_complex; r_2787_rvs_complex; r_2788_fwd_complex; r_2788_rvs_complex; r_2789_fwd_complex; r_2789_rvs_complex; r_2790_fwd_complex; r_2790_rvs_complex; r_2791_fwd_complex; r_2791_rvs_complex; r_2792_fwd_complex; r_2792_rvs_complex; r_2793_fwd_complex; r_2793_rvs_complex; r_2794_fwd_complex; r_2794_rvs_complex; r_2795_fwd_complex; r_2795_rvs_complex; r_2796_fwd_complex; r_2796_rvs_complex; r_2797_fwd_complex; r_2797_rvs_complex; r_2798_fwd_complex; r_2798_rvs_complex; r_2799_fwd_complex; r_2799_rvs_complex; r_2800_fwd_complex; r_2800_rvs_complex; r_2801_fwd_complex; r_2801_rvs_complex; r_2802_fwd_complex; r_2802_rvs_complex; r_2803_fwd_complex; r_2803_rvs_complex; r_2804_fwd_complex; r_2804_rvs_complex.

Boundary reactions, cytoplasm, leaves the system: r_2805_fwd_complex; r_2805_rvs_complex; r_2806_fwd_complex; r_2806_rvs_complex; r_2807_fwd_complex; r_2807_rvs_complex; r_2808_fwd_complex; r_2808_rvs_complex; r_2809_fwd_complex; r_2809_rvs_complex; r_2810_fwd_complex; r_2810_rvs_complex; r_2811_fwd_complex; r_2811_rvs_complex; r_2820_1_complex; r_2820_2_complex; r_2821_1_complex; r_2821_2_complex; r_2822_1_complex; r_2822_2_complex; r_2823_1_complex; r_2823_2_complex; r_2824_1_complex; r_2824_2_complex; r_2825_1_complex; r_2825_2_complex; r_2826_1_complex; r_2826_2_complex; r_2827_1_complex; r_2827_2_complex; r_2828_complex; r_2829_complex; r_2830_complex; r_2831_complex; r_2832_complex; r_2833_complex; r_2834_complex; r_2835_complex; r_2836_complex; r_2837_complex; r_2838_complex; r_2839_complex; r_2840_complex; r_2841_complex; r_2842_complex; r_2843_complex; r_2844_complex; r_2845_complex; r_2846_complex; r_2847_complex; r_2848_complex; r_2849_complex; r_2850_complex; r_2851_complex; r_2852_complex; r_2853_complex; r_2854_complex; r_2855_complex; r_2856_complex; r_2857_complex; r_2858_complex; r_2859_complex; r_2860_complex; r_2861_complex; r_2862_complex; r_2863_complex; r_2864_complex; r_2865_complex; r_2866_complex; r_2867_complex; r_2868_complex; r_2869_complex; r_2870_complex; r_2871_complex; r_2872_complex; r_2873_complex; r_2874_complex; r_2875_complex; r_2876_complex; r_2877_complex; r_2878_complex; r_2879_complex; r_2880_complex; r_2881_complex; r_2882_complex; r_2883_complex; r_2884_fwd_complex; r_2884_rvs_complex; r_2885_fwd_complex; r_2885_rvs_complex; r_2886_fwd_complex; r_2886_rvs_complex; r_2887_fwd_complex; r_2887_rvs_complex; r_2888_fwd_complex; r_2888_rvs_complex; r_2889_fwd_complex; r_2889_rvs_complex; r_2890_fwd_complex; r_2890_rvs_complex; r_2891_fwd_complex; r_2891_rvs_complex; r_2892_fwd_complex; r_2892_rvs_complex; r_2893_fwd_complex; r_2893_rvs_complex; r_2894_fwd_complex; r_2894_rvs_complex; r_2895_fwd_complex; r_2895_rvs_complex; r_2896_fwd_complex; r_2896_rvs_complex; r_2897_fwd_complex; r_2897_rvs_complex; r_2898_fwd_complex; r_2898_rvs_complex; r_2899_fwd_complex; r_2899_rvs_complex; r_2900_fwd_complex; r_2900_rvs_complex; r_2901_fwd_complex; r_2901_rvs_complex; r_2902_fwd_complex; r_2902_rvs_complex; r_2903_fwd_complex; r_2903_rvs_complex; r_2904_fwd_complex; r_2904_rvs_complex; r_2905_fwd_complex; r_2905_rvs_complex; r_2906_fwd_complex; r_2906_rvs_complex; r_2907_fwd_complex; r_2907_rvs_complex; r_2908_fwd_complex; r_2908_rvs_complex; r_2909_fwd_complex; r_2909_rvs_complex; r_2910_fwd_complex; r_2910_rvs_complex; r_2911_fwd_complex; r_2911_rvs_complex; r_2912_fwd_complex; r_2912_rvs_complex; r_2913_fwd_complex; r_2913_rvs_complex; r_2914_fwd_complex; r_2914_rvs_complex; r_2915_fwd_complex; r_2915_rvs_complex.

Boundary reactions, cytoplasm, leaves the system: r_2916_fwd_complex; r_2916_rvs_complex; r_2917_fwd_complex; r_2917_rvs_complex; r_2918_fwd_complex; r_2918_rvs_complex; r_2919_fwd_complex; r_2919_rvs_complex; r_2920_fwd_complex; r_2920_rvs_complex; r_2921_fwd_complex; r_2921_rvs_complex; r_2922_fwd_complex; r_2922_rvs_complex; r_2923_fwd_complex; r_2923_rvs_complex; r_2924_fwd_complex; r_2924_rvs_complex; r_2925_fwd_complex; r_2925_rvs_complex; r_2926_fwd_complex; r_2926_rvs_complex; r_2927_fwd_complex; r_2927_rvs_complex; r_2928_fwd_complex; r_2928_rvs_complex; r_2929_fwd_complex; r_2929_rvs_complex; r_2930_fwd_complex; r_2930_rvs_complex; r_2931_fwd_complex; r_2931_rvs_complex; r_2932_fwd_complex; r_2932_rvs_complex; r_2933_fwd_complex; r_2933_rvs_complex; r_2934_fwd_complex; r_2934_rvs_complex; r_2935_fwd_complex; r_2935_rvs_complex; r_2936_fwd_complex; r_2936_rvs_complex; r_2937_fwd_complex; r_2937_rvs_complex; r_2938_fwd_complex; r_2938_rvs_complex; r_2939_fwd_complex; r_2939_rvs_complex; r_2940_fwd_complex; r_2940_rvs_complex; r_2941_fwd_complex; r_2941_rvs_complex; r_2942_fwd_complex; r_2942_rvs_complex; r_2943_fwd_complex; r_2943_rvs_complex; r_2944_fwd_complex; r_2944_rvs_complex; r_2945_fwd_complex; r_2945_rvs_complex; r_2946_fwd_complex; r_2946_rvs_complex; r_2947_fwd_complex; r_2947_rvs_complex; r_2948_fwd_complex; r_2948_rvs_complex; r_2949_fwd_complex; r_2949_rvs_complex; r_2950_fwd_complex; r_2950_rvs_complex; r_2951_fwd_complex; r_2951_rvs_complex; r_2952_fwd_complex; r_2952_rvs_complex; r_2953_fwd_complex; r_2953_rvs_complex; r_2954_fwd_complex; r_2954_rvs_complex; r_2955_fwd_complex; r_2955_rvs_complex; r_2956_fwd_complex; r_2956_rvs_complex; r_2957_fwd_complex; r_2957_rvs_complex; r_2958_fwd_complex; r_2958_rvs_complex; r_2959_fwd_complex; r_2959_rvs_complex; r_2960_fwd_complex; r_2960_rvs_complex; r_2961_fwd_complex; r_2961_rvs_complex; r_2962_fwd_complex; r_2962_rvs_complex; r_2963_fwd_complex; r_2963_rvs_complex; r_2964_fwd_complex; r_2964_rvs_complex; r_2965_fwd_complex; r_2965_rvs_complex; r_2966_fwd_complex; r_2966_rvs_complex; r_2967_fwd_complex; r_2967_rvs_complex; r_2968_fwd_complex; r_2968_rvs_complex; r_2969_fwd_complex; r_2969_rvs_complex; r_2970_fwd_complex; r_2970_rvs_complex; r_2971_fwd_complex; r_2971_rvs_complex; r_2972_fwd_complex; r_2972_rvs_complex; r_2973_fwd_complex; r_2973_rvs_complex; r_2974_fwd_complex; r_2974_rvs_complex; r_2975_fwd_complex; r_2975_rvs_complex; r_2976_fwd_complex; r_2976_rvs_complex; r_2977_fwd_complex; r_2977_rvs_complex; r_2978_fwd_complex; r_2978_rvs_complex; r_2979_fwd_complex; r_2979_rvs_complex; r_2980_fwd_complex; r_2980_rvs_complex; r_2981_fwd_complex; r_2981_rvs_complex; r_2982_fwd_complex; r_2982_rvs_complex; r_2983_fwd_complex; r_2983_rvs_complex; r_2984_fwd_complex; r_2984_rvs_complex; r_2985_fwd_complex; r_2985_rvs_complex; r_2986_fwd_complex; r_2986_rvs_complex; r_2987_fwd_complex; r_2987_rvs_complex; r_2988_fwd_complex; r_2988_rvs_complex; r_2989_fwd_complex; r_2989_rvs_complex; r_2990_fwd_complex; r_2990_rvs_complex.

Boundary reactions, cytoplasm, leaves the system: r_2991_fwd_complex; r_2991_rvs_complex; r_2992_fwd_complex; r_2992_rvs_complex; r_2993_fwd_complex; r_2993_rvs_complex; r_2994_fwd_complex; r_2994_rvs_complex; r_2995_fwd_complex; r_2995_rvs_complex; r_2996_fwd_complex; r_2996_rvs_complex; r_2997_fwd_complex; r_2997_rvs_complex; r_2998_fwd_complex; r_2998_rvs_complex; r_2999_fwd_complex; r_2999_rvs_complex; r_3000_fwd_complex; r_3000_rvs_complex; r_3001_fwd_complex; r_3001_rvs_complex; r_3002_fwd_complex; r_3002_rvs_complex; r_3003_fwd_complex; r_3003_rvs_complex; r_3004_fwd_complex; r_3004_rvs_complex; r_3005_fwd_complex; r_3005_rvs_complex; r_3006_fwd_complex; r_3006_rvs_complex; r_3007_fwd_complex; r_3007_rvs_complex; r_3008_fwd_complex; r_3008_rvs_complex; r_3009_fwd_complex; r_3009_rvs_complex; r_3010_fwd_complex; r_3010_rvs_complex; r_3011_fwd_complex; r_3011_rvs_complex; r_3022_complex; r_3023_complex; r_3024_complex; r_3025_complex; r_3026_complex; r_3027_complex; r_3028_complex; r_3029_complex; r_3030_complex; r_3031_complex; r_3032_complex; r_3033_complex; r_3034_complex; r_3035_complex; r_3036_complex; r_3037_complex; r_3038_complex; r_3039_complex; r_3040_complex; r_3041_complex; r_3042_complex; r_3043_complex; r_3044_complex; r_3045_complex; r_3046_1_complex; r_3046_2_complex; r_3047_1_complex; r_3047_2_complex; r_3048_1_complex; r_3048_2_complex; r_3049_1_complex; r_3049_2_complex; r_3050_1_complex; r_3050_2_complex; r_3051_1_complex; r_3051_2_complex; r_3052_1_complex; r_3052_2_complex; r_3053_1_complex; r_3053_2_complex; r_3054_1_complex; r_3054_2_complex; r_3055_1_complex; r_3055_2_complex; r_3056_1_complex; r_3056_2_complex; r_3057_1_complex; r_3057_2_complex; r_3058_1_complex; r_3058_2_complex; r_3059_1_complex; r_3059_2_complex; r_3060_1_complex; r_3060_2_complex; r_3061_1_complex; r_3061_2_complex; r_3062_1_complex; r_3062_2_complex; r_3063_1_complex; r_3063_2_complex; r_3064_1_complex; r_3064_2_complex; r_3065_1_complex; r_3065_2_complex; r_3066_1_complex; r_3066_2_complex; r_3067_1_complex; r_3067_2_complex; r_3068_1_complex; r_3068_2_complex; r_3069_1_complex; r_3069_2_complex; r_3070_complex; r_3071_complex; r_3072_complex; r_3073_complex; r_3074_complex; r_3075_complex; r_3076_complex; r_3077_complex; r_3078_complex; r_3079_complex; r_3080_complex; r_3081_complex; r_3082_complex; r_3083_complex; r_3084_complex; r_3085_complex; r_3086_complex; r_3087_complex; r_3088_complex; r_3089_complex; r_3090_complex; r_3091_complex; r_3092_complex; r_3093_complex; r_3094_complex; r_3095_complex; r_3096_complex; r_3097_complex; r_3098_complex; r_3099_complex; r_3100_complex; r_3101_complex; r_3102_complex; r_3103_complex; r_3104_complex; r_3105_complex.